# Cardiolipin Biosynthesis CL(20:2(11Z,14Z)/16:0/22:5(4Z,7Z,10Z,13Z,16Z)/20:4(5Z,8Z,11Z,14Z)) (SMP0220773)

Organism: Homo sapiens
Category: Metabolite Pathway / Metabolic

## Reactions among these elements
1. Dihydroxyacetone phosphate + NADH => Glycerol 3-phosphate + NAD; catalyst: Glycerol-3-phosphate dehydrogenase [NAD(+)], cytoplasmic (GPD1)
2. Eicosadienoyl-CoA + Glycerol 3-phosphate => Coenzyme A + LysoPA(20:2(11Z,14Z)/0:0); catalyst: Glycerol-3-phosphate acyltransferase (GPAM)

## Proteins
Glycerol-3-phosphate dehydrogenase [NAD(+)], cytoplasmic (GPD1, P21695); 1-Acyl-sn-glycerol-3-phosphate acyltransferase epsilon (AGPAT5, Q9NUQ2); Phosphatidate cytidylyltransferase 2 (CDS2, O95674); CDP-diacylglycerol--glycerol-3-phosphate 3-phosphatidyltransferase, mitochondrial (PGS1, Q32NB8); Phosphatidylglycerophosphatase and protein-tyrosine phosphatase 1 (PTPMT1, Q8WUK0); Cardiolipin synthase (CRLS1, Q9UJA2); Glycerol-3-phosphate acyltransferase

## Genes in the diagram
GPAM

## Metabolites
CDP-DG(22:5(4Z,7Z,10Z,13Z,16Z)/20:4(5Z,8Z,11Z,14Z)); Coenzyme A; Cytidine monophosphate; Cytidine triphosphate; Dihydroxyacetone phosphate; Eicosadienoyl-CoA; Glycerol 3-phosphate; Hydrogen Ion; LysoPA(20:2(11Z,14Z)/0:0); NAD; NADH; PA(20:2(11Z,14Z)/16:0); PG(16:0/16:0); Phosphate; Pyrophosphate; Water

## Summary
Cardiolipin (CL) is an important component of the inner mitochondrial membrane where it constitutes about 20% of the total lipid composition. It is essential for the optimal function of numerous enzymes that are involved in mitochondrial energy metabolism (Wikipedia). Cardiolipin biosynthesis occurs mainly in the mitochondria, but there also exists an alternative synthesis route for CDP-diacylglycerol that takes place in the endoplasmic reticulum. This second route may supplement this pathway. All membrane-localized enzymes are coloured dark green in the image. First, dihydroxyacetone phosphate (or glycerone phosphate) from glycolysis is used by the cytosolic enzyme glycerol-3-phosphate dehydrogenase [NAD(+)] to synthesize sn-glycerol 3-phosphate. Second, the mitochondrial outer membrane enzyme glycerol-3-phosphate acyltransferase esterifies an acyl-group to the sn-1 position of sn-glycerol 3-phosphate to form 1-acyl-sn-glycerol 3-phosphate (lysophosphatidic acid or LPA). Third, the enzyme 1-acyl-sn-glycerol-3-phosphate acyltransferase converts LPA into phosphatidic acid (PA or 1,2-diacyl-sn-glycerol 3-phosphate) by esterifying an acyl-group to the sn-2 position of the glycerol backbone. PA is then transferred to the inner mitochondrial membrane to continue cardiolipin synthesis. Fourth, magnesium-dependent phosphatidate cytidylyltransferase catalyzes the conversion of PA into CDP-diacylglycerol. Fifth, CDP-diacylglycerol--glycerol-3-phosphate 3-phosphatidyltransferase synthesizes phosphatidylglycerophosphate (PGP). Sixth, phosphatidylglycerophosphatase and protein-tyrosine phosphatase dephosphorylates PGP to form phosphatidylglycerol (PG). Last, cardiolipin synthase catalyzes the synthesis of cardiolipin by transferring a phosphatidyl group from a second CDP-diacylglycerol to PG. It requires a divalent metal cation cofactor.

## References
PMID 16678169, PMID 21173190, PMID 22409430, PMID 16460752, PMID 24549054, PMID 7772607, PMID 14702039, PMID 17974005